One subsystem of Lactobacillus mucosae strain WCC8 (Tjmoutinho/Lactobacillus), a genome-scale metabolic model of Limosilactobacillus mucosae: 4 reactions and 4 genes.
The model file names no subsystems; reactions are grouped by the subsystem or pathway that their identifiers have in BiGG, VMH, KEGG or MetaCyc, so a group may be only a fragment of its pathway.

1. 2-phenylacetamide amidohydrolase, EC 3.5.1.4
   H2O + H+ + 2-Phenylacetamide <-> NH3 + PACT  (cytosol)
   Genes: 97478_._20_._peg_._904

2. acetaldehyde:NAD+ oxidoreductase (CoA-acetylating), EC 1.2.1.10
   NAD + CoA + Acetaldehyde <-> NADH + Acetyl-CoA + H+  (cytosol)
   Genes: 97478_._20_._peg_._449

3. (S)-3-hydroxyacyl-CoA:NAD+ oxidoreductase, EC 1.1.1.157, 1.1.1.35
   NAD + 4 H+ + (3S)-3-Hydroxyadipyl-CoA <-> NADH + 3-Oxoadipyl-CoA  (cytosol)
   Genes: 97478_._20_._peg_._908 or 97478_._20_._peg_._908

4. L-Phenylalanine:2-oxoglutarate aminotransferase, EC 2.6.1.1, 2.6.1.5, 2.6.1.57
   2-Oxoglutarate + L-Phenylalanine <-> L-Glutamate + Phenylpyruvate  (cytosol)
   Genes: 97478_._20_._peg_._341

Genes: 97478_._20_._peg_._904, 97478_._20_._peg_._449, 97478_._20_._peg_._908, 97478_._20_._peg_._341

Subsystem: Phenylalanine metabolism